A KEGG organism pathway
Organism: Paraburkholderia sp. PGU19 (Prokaryotes > Bacteria > Betaproteobacteria > Burkholderiales)
Projected from a reference pathway through KEGG orthologs, so not all of it need apply to this organism.
Only part of this genome's gene assignments is listed here.

Reactions
Chorismate => Anthranilate. Chorismate + L-Glutamine <=> Anthranilate + Pyruvate + L-Glutamate (R00986, EC 4.1.3.27). Catalysed by anthranilate synthase component I: trpE (PPGU19_030720); anthranilate synthase component II: trpG (PPGU19_030730).

Name of this pathway: Phenazine biosynthesis - Paraburkholderia sp. PGU19
KEGG pathway papg00405
Class: Metabolism > Biosynthesis of other secondary metabolites
